GCA_029023865.1 (dienerlab/2026_strain_course): L-glutamate degradation IX (via 4-aminobutanoate)
Organism: an organism or community that the file does not name
3 reactions and 1 gene.

1. L-glutamate 1-carboxy-lyase (4-aminobutanoate-forming) (rxn00194_c0), EC 4.1.1.15
   H+ + L-Glutamate → CO2 + GABA  (cytosol)
   Genes: CP118969_1_1307

2. L-aspartate 1-carboxy-lyase (beta-alanine-forming) (rxn00346_c0), EC 4.1.1.15
   H+ + L-Aspartate → CO2 + beta-Alanine  (cytosol)
   Genes: CP118969_1_1307

3. 3-Sulfo-L-alanine carboxy-lyase (taurine-forming) (rxn01231_c0), EC 4.1.1.15
   H+ + L-Cysteate → CO2 + Taurine  (cytosol)
   Genes: CP118969_1_1307